# Cardiolipin Biosynthesis CL(i-13:0/i-15:0/i-17:0/a-13:0) (SMP0058062, PW058987)

Organism: Homo sapiens
Category: Disease

## Summary
Cardiolipin (CL) is an important component of the inner mitochondrial membrane where it constitutes about 20% of the total lipid composition. It is essential for the optimal function of numerous enzymes that are involved in mitochondrial energy metabolism. (Wikipedia) Cardiolipin biosynthesis occurs mainly in the mitochondria, but there also exists an alternative synthesis route for CDP-diacylglycerol that takes place in the endoplasmic reticulum. This second route may supplement this pathway. All membrane-localized enzymes are coloured dark green in the image. First, dihydroxyacetone phosphate (or glycerone phosphate) from glycolysis is used by the cytosolic enzyme glycerol-3-phosphate dehydrogenase [NAD(+)] to synthesize sn-glycerol 3-phosphate. Second, the mitochondrial outer membrane enzyme glycerol-3-phosphate acyltransferase esterifies an acyl-group to the sn-1 position of sn-glycerol 3-phosphate to form 1-acyl-sn-glycerol 3-phosphate (lysophosphatidic acid or LPA). Third, the enzyme 1-acyl-sn-glycerol-3-phosphate acyltransferase converts LPA into phosphatidic acid (PA or 1,2-diacyl-sn-glycerol 3-phosphate) by esterifying an acyl-group to the sn-2 position of the glycerol backbone. PA is then transferred to the inner mitochondrial membrane to continue cardiolipin synthesis. Fourth, magnesium-dependent phosphatidate cytidylyltransferase catalyzes the conversion of PA into CDP-diacylglycerol. Fifth, CDP-diacylglycerol--glycerol-3-phosphate 3-phosphatidyltransferase synthesizes phosphatidylglycerophosphate (PGP). Sixth, phosphatidylglycerophosphatase and protein-tyrosine phosphatase dephosphorylates PGP to form phosphatidylglycerol (PG). Last, cardiolipin synthase catalyzes the synthesis of cardiolipin by transferring a phosphatidyl group from a second CDP-diacylglycerol to PG. It requires a divalent metal cation cofactor. Newly synthesized cardiolipins undergo remodeling, a process carried out by the enzyme tafazzin. A mutated tafazzin gene disrupts this post-synthetic remodeling and causes Barth syndrome (BTHS), an X-linked human disease (PMID: 16973164). BTHS patients seem to lack acyl specificity and consequently, many potential cardiolipin species can exist (PMID: 16226238).

## Proteins
Phosphatidate cytidylyltransferase 2 (CDS2, O95674); Cardiolipin synthase (CRLS1, Q9UJA2); CDP-diacylglycerol--glycerol-3-phosphate 3-phosphatidyltransferase, mitochondrial (PGS1, Q32NB8); Glycerol-3-phosphate acyltransferase 1, mitochondrial (GPAM, Q9HCL2); Glycerol-3-phosphate dehydrogenase [NAD(+)], cytoplasmic (GPD1, P21695); Phosphatidylglycerophosphatase and protein-tyrosine phosphatase 1 (PTPMT1, Q8WUK0); 1-acyl-sn-glycerol-3-phosphate acyltransferase epsilon (AGPAT5, Q9NUQ2)

## Metabolites
CDP-DG(i-13:0/i-15:0); CDP-DG(i-17:0/a-13:0); CL(i-13:0/i-15:0/i-17:0/a-13:0); Coenzyme A; Cytidine monophosphate; Cytidine triphosphate; Dihydroxyacetone phosphate; Glycerol 3-phosphate; Hydrogen Ion; Isopentadecanoyl-CoA; Isotridecanoyl-CoA; LPA(i-13:0/0:0); NAD; NADH; PA(i-13:0/i-15:0); PG(i-13:0/i-15:0); PGP(i-13:0/i-15:0); Phosphate; Pyrophosphate; Water

## Reactions
1. NADH + Dihydroxyacetone phosphate + Hydrogen Ion => NAD + Glycerol 3-phosphate; catalysed by Glycerol-3-phosphate dehydrogenase [NAD(+)], cytoplasmic (GPD1)
2. Isotridecanoyl-CoA + Glycerol 3-phosphate => Coenzyme A + LPA(i-13:0/0:0); catalysed by Glycerol-3-phosphate acyltransferase 1, mitochondrial (GPAM)
3. LPA(i-13:0/0:0) + Isopentadecanoyl-CoA => Coenzyme A + PA(i-13:0/i-15:0); catalysed by 1-acyl-sn-glycerol-3-phosphate acyltransferase epsilon (AGPAT5)
4. PA(i-13:0/i-15:0) + Cytidine triphosphate => CDP-DG(i-13:0/i-15:0) + Pyrophosphate; catalysed by Phosphatidate cytidylyltransferase 2 (CDS2); EC 2.7.7.41
5. CDP-DG(i-13:0/i-15:0) + Glycerol 3-phosphate => Cytidine monophosphate + PGP(i-13:0/i-15:0); catalysed by CDP-diacylglycerol--glycerol-3-phosphate 3-phosphatidyltransferase, mitochondrial (PGS1); EC 2.7.8.5
6. Water + PGP(i-13:0/i-15:0) => PG(i-13:0/i-15:0) + Phosphate; catalysed by Phosphatidylglycerophosphatase and protein-tyrosine phosphatase 1 (PTPMT1)
7. PG(i-13:0/i-15:0) + CDP-DG(i-17:0/a-13:0) => CL(i-13:0/i-15:0/i-17:0/a-13:0) + Cytidine monophosphate; catalysed by Cardiolipin synthase (CRLS1)

## Linked pathways
Glycolysis via Dihydroxyacetone phosphate

## References
PMID 16678169, PMID 21173190, PMID 22409430, PMID 18238778, PMID 16460752, PMID 24549054, PMID 7772607, PMID 14702039, PMID 17974005